Histidine metabolism in Enterococcus faecalis 599
Subsystem of AGORA2 Enterococcus faecalis 599, a genome-scale metabolic model of Enterococcus faecalis 599, version 2.01. It holds 4 reactions and 4 genes.

1. formimidoylglutamase, EC 3.5.3.8
   N-Formimidoyl-L-glutamate + H2O + H+ -> Formamide + L-glutamate  (cytosol)
   Genes: HMPREF1327_RS13510
   MetaNetX MNXR33152

2. Histidase, EC 4.3.1.3
   L-histidine -> Ammonium + Urocanate  (cytosol)
   Genes: WP_002415553.1
   MetaNetX MNXR83116

3. Imidazole Acetaldeyde Dehydrogenase, EC 1.2.1.3
   H2O + imidazole-4-acetaldehyde + NAD+ -> 2 H+ + imidazol-4-ylacetate + NADH  (cytosol)
   Genes: WP_002361555.1
   Rhea 31062; KEGG R04065; MetaNetX MNXR95745

4. N-Formyl-L-aspartate amidohydrolase
   H2O + N-Formyl-L-aspartate <-> L-aspartate + Formate  (cytosol)
   Genes: HMPREF1327_RS15970

Genes: HMPREF1327_RS13510, WP_002415553.1, WP_002361555.1, HMPREF1327_RS15970